One subsystem of W289_S348.asm1 (Gibbons-Lab/2023_cdiff_venturelli), a genome-scale metabolic model of an organism or community that the file does not name: 18 reactions and 23 genes.
The model file names no subsystems; reactions are grouped by the subsystem or pathway that their identifiers have in BiGG, VMH, KEGG or MetaCyc, so a group may be only a fragment of its pathway.

1. AAAN
   Acetaldehyde + Acetyl-CoA + H+ + NADH <=> S-acetoin + CoA + NAD+  (cytosol)
   Genes: W289_S348_k141_0_21 and W289_S348_k141_0_22 and W289_S348_k141_0_23 and W289_S348_k141_0_24

2. 3-HYDROXYBUTYRATE-DEHYDROGENASE-RXN, EC 1.1.1.30
   (R)-3-Hydroxybutanoate + NAD+ <=> Acetoacetate + H+ + NADH  (cytosol)
   Genes: W289_S348_k141_34_42
   Rhea 20521, 20522; KEGG R01361; MetaNetX MNXR96232

3. Butyrate kinase, EC 2.7.2.7
   ATP + Butyrate (n-C4:0) <=> ADP + Butanoyl phosphate  (cytosol)
   Genes: W289_S348_k141_34_300 or W289_S348_k141_34_349 or W289_S348_k141_45_102
   MetaNetX MNXR96349

4. Phosphate butyryltransferase, EC 2.3.1.19
   Butanoyl-CoA + Phosphate <=> Butanoyl phosphate + CoA  (cytosol)
   Genes: W289_S348_k141_34_301 or W289_S348_k141_45_103 or W289_S348_k141_4_93
   Rhea 20892, 20893; KEGG R01174; MetaNetX MNXR102390

5. 3-Hydroxybutanoyl-CoA:NADP+ oxidoreductase, EC 1.1.1.157, 1.1.1.35
   Acetoacetyl-CoA + H+ + NADPH <=> (S)-3-Hydroxybutanoyl-CoA + NADP+  (cytosol)
   Genes: W289_S348_k141_6_23
   Rhea 16197, 16198; KEGG R01976; MetaNetX MNXR100565

6. HCO3 equilibration reaction, EC 4.2.1.1
   CO2 + H2O <=> H+ + Bicarbonate  (cytosol)
   Genes: W289_S348_k141_42_142 (can also be spontaneous)
   Rhea 10748, 10749; KEGG R00132, R10092; MetaNetX MNXR100482

7. SSAH
   2 H+ + NADH + Succinic semialdehyde <=> 4-hydroxybutyrate + NAD+  (cytosol)
   Genes: W289_S348_k141_34_390

8. A4HBCT
   Acetyl-CoA + 4-hydroxybutyrate => 4-Hydroxybutanoyl-CoA + Acetate + H+  (cytosol)
   Genes: W289_S348_k141_34_389

9. 4-hydroxybutanoyl-CoA dehydratase
   4-Hydroxybutanoyl-CoA => H2O + Vinylacetyl-CoA  (cytosol)
   Genes: W289_S348_k141_34_387
   KEGG R05337; MetaNetX MNXR95008

10. VACOAI_2
   4 H+ + Vinylacetyl-CoA <=> Crotonyl-CoA  (cytosol)
   Genes: W289_S348_k141_34_387

11. T2ECR
   Crotonoyl-CoA + H+ + NADPH => Butanoyl-CoA + NADP+  (cytosol)
   Genes: W289_S348_k141_66_52 or W289_S348_k141_6_19

12. BNOCA
   Butanoyl-CoA + H+ + NADPH => Butanal + CoA + NADP+  (cytosol)
   Genes: W289_S348_k141_59_72 or W289_S348_k141_66_20

13. Butanol synthase, EC 1.1.1.-
   Butanal + H+ + NADH <=> 1-Butanol + NAD+  (cytosol)
   Genes: W289_S348_k141_11_245 or W289_S348_k141_59_72 or W289_S348_k141_66_20
   Rhea 33199, 33200; KEGG R03544; MetaNetX MNXR95728

14. Butanol synthase (NADPH), EC 1.1.1.-, 1.1.1.1, 1.1.1.188, 1.1.1.2, 1.1.1.21
   Butanal + H+ + NADPH => 1-Butanol + NADP+  (cytosol)
   Genes: W289_S348_k141_59_104 or W289_S348_k141_66_20
   KEGG R03545; MetaNetX MNXR95729

15. Butyryl-coA reductase (NADH), EC 1.2.1.10, 1.2.1.57, 1.2.1.87
   Butanoyl-CoA + H+ + NADH => Butanal + CoA + NAD+  (cytosol)
   Genes: W289_S348_k141_59_72 or W289_S348_k141_66_20
   Rhea 22968, 22969; KEGG R01172; MetaNetX MNXR96320

16. Acetoin dehydrogenase, EC 1.1.1.303
   R Acetoin + NAD+ => Diacetyl + H+ + NADH  (cytosol)
   Rhea 22900, 22901; KEGG R02855; MetaNetX MNXR95419

17. ACTD_1
   Diacetyl + NADH + H+ => R Acetoin + NAD+  (cytosol)
   Genes: W289_S348_k141_6_125

18. SAOR
   Diacetyl + NADH + H+ => S-acetoin + NAD+  (cytosol)
   Genes: W289_S348_k141_6_125

Subsystem: Butanoate metabolism